Gut microbiome atlas model msp_0158: Aminobenzoate degradation
Organism: [Eubacterium] sp. CAG:252 (metagenomic species pangenome msp_0158)
4 reactions.
The model file names no subsystems; reactions are grouped by the subsystem or pathway that their identifiers have in BiGG, VMH, KEGG or MetaCyc, so a group may be only a fragment of its pathway.

reaction | equation | compartment | EC | gene rule | PMID
4-Nitrophenyl phosphate phosphohydrolase | H2O + 4-Nitrophenyl phosphate → Phosphate + H+ + PNP | cytosol | 3.1.3.1, 3.1.3.2, 3.1.3.41 | - | -
anthranilyl-CoA,NADH:oxygen oxidoreductase (de-aromatizing) | 2 NADH + O2 + 2 H+ + Anthranilyl-CoA → H2O + 2 NAD + 2-Amino-5-oxo-cyclohex-1-enecarboxy-CoA | cytosol | 1.14.13.40 | - | -
anthranilyl-CoA,NADH:oxygen oxidoreductase (de-aromatizing) | 2 NADPH + O2 + 2 H+ + Anthranilyl-CoA → H2O + 2 NADP + 2-Amino-5-oxo-cyclohex-1-enecarboxy-CoA | cytosol | 1.14.13.40 | - | -
Nitrile aminohydrolase | 2 H2O + Cyanobenzene ⇌ NH3 + Benzoate | cytosol | 3.5.5.1 | - | -